Pathway: Quorum sensing - Mycoplasmopsis fermentans JER
KEGG pathway mfr02024
Organism: Mycoplasmopsis fermentans JER (Prokaryotes > Bacteria > Mycoplasmatota > Mycoplasmopsis)
Genes are placed on KEGG's reference pathway by orthology. The organism may not use every step.
Class: Cellular Processes > Cellular community - prokaryotes

Quorum sensing (QS) is a regulatory system that allows bacteria to share information about cell density and adjust gene expression accordingly. All QS bacteria produce and release chemical signal molecules called autoinducers (AIs) that increase in concentration as a function of cell density. The most commonly studied AIs belong to one of the following three categories: acylated homoserine lactones, also referred to as AI-1, used by Gram-negative bacteria; peptide signals, used by Gram-positive bacteria; and AI-2, used by both Gram-negative and Gram-positive bacteria. QS can be divided into at least 4 steps: production of AIs by the bacterial cell; release of AIs, either actively or passively, into the surrounding environment; recognition of AIs by specific receptors; and leading to changes in gene regulation once they exceed a threshold concentration. The processes controlled by QS include virulence, competence, conjugation, antibiotic production, motility, sporulation, and biofilm formation.

Genes
* oppA (MFE_01840): oligopeptide ABC transporter [K15580]
* oppB2 (MFE_01850): oligopeptide ABC transporter [K15581]
* oppB1 (MFE_02300): oligopeptide ABC transporter [K15581]
* oppB3 (MFE_06350): oligopeptide ABC transporter permease protein [K15581]
* oppC2 (MFE_01860): oligopeptide ABC transporter [K15582]
* oppC1 (MFE_02310): oligopeptide ABC transporter [K15582]
* oppC3 (MFE_06340): oligopeptide ABC transporter [K15582]
* oppD2 (MFE_01870): oligopeptide ABC transporter [K15583]
* oppD1 (MFE_02320): oligopeptide transport ATP-binding protein [K15583]
* oppF4 (MFE_01880): oligopeptide transport ATP-binding protein [K10823]
* oppF3 (MFE_02330): oligopeptide transport ATP-binding protein [K10823]
* yidC (MFE_08040): inner membrane protein translocase component [K03217]
* secD (MFE_02980): protein-export membrane protein [K12257]
* MFE_07670: conserved hypothetical membrane spanning protein [K03073]
* MFE_07330: conserved hypothetical protein [K03075]
* secY (MFE_06270): preprotein translocase subunit [K03076]
* MFE_04740: hypothetical membrane spanning protein [K03210]
* secA (MFE_02450): preprotein translocase secA subunit [K03070; EC 7.4.2.8]
* ftsY (MFE_00610): cell division protein [K03110]
* ffh (MFE_02090): signal recognition particle protein [K03106; EC 3.6.5.4]
